One subsystem of Model Exported from COBRA Toolbox (emilpaulitz/PCM), a genome-scale metabolic model of an organism or community that the file does not name: 7 reactions and 9 genes.

1. D-Fructose-1,6-bisphosphate 1-phosphohydrolase, EC 3.1.3.11
   H2O, water + Fructose 1,6-bisphosphate => Orthophosphate + 2 H+, proton + D-Fructose 6-phosphate  (chloroplast)
   Genes: ATYo_0_3G49160

2. D-glyceraldehyde-3-phosphate:NAD+ oxidoreductase (phosphorylating), EC 1.2.1.12, 1.2.1.59
   NAD+ + Orthophosphate + Glyceraldehyde 3-phosphate <=> NADH + H+, proton + 3-Phospho-D-glyceroyl phosphate  (chloroplast)
   Genes: ATYo_0_1G25310 or ATYo_0_1G71650

3. D-fructose-1,6-bisphosphate D-glyceraldehyde-3-phosphate-lyase (glycerone-phosphate-forming), EC 4.1.2.13
   Fructose 1,6-bisphosphate <=> 4 H+, proton + glycerone phosphate + Glyceraldehyde 3-phosphate  (chloroplast)
   Genes: ATYo_0_2G10100 or ATYo_0_2G21000 or ATYo_0_4G46330

4. ATP:3-phospho-D-glycerate 1-phosphotransferase, EC 2.7.2.3
   Adenosine 5-triphosphate + 3-Phosphoglycerate <=> Adenosine 5-diphosphate + 3-Phospho-D-glyceroyl phosphate  (chloroplast)
   Genes: ATYo_0_1G51650 or ATYo_0_3G21610

5. alpha-D-Glucose 6-phosphate ketol-isomerase, EC 5.3.1.9
   alpha-D-Glucose 6-phosphate <=> D-Fructose 6-phosphate  (chloroplast)
   Genes: ATYo_0_4G31890

6. UDP-glucose:D-fructose-6-phosphate 2-alpha-D-glucosyltransferase, EC 2.4.1.14
   UDP-Glucose + D-Fructose 6-phosphate => Uridine diphosphate + H+, proton + Sucrose 6'-phosphate  (chloroplast)
   Note: Evidence and GPR from Uniprot or BRENDA

7. sucrose-6F-phosphate phosphohydrolase, EC 3.1.3.24
   H2O, water + Sucrose 6'-phosphate => Orthophosphate + 2 H+, proton + Sucrose  (chloroplast)
   Note: Evidence and GPR from Uniprot or BRENDA

Subsystem: MetaCyc:sucrose biosynthesis I (from photosynthesis)